Riboflavin metabolism in Yarrowia lipolytica CLIB122
Subsystem of blankName (JBiaggi/GECKO), a genome-scale metabolic model of Yarrowia lipolytica CLIB122. It holds 11 reactions and 9 genes.

- FMN [extracellular] + H2O [extracellular] + 1.26682 prot_Q6CCS5 [cytoplasm] => phosphate [extracellular] + riboflavin [extracellular]. acid phosphatase (secreted), encoded by YALI0C06930g.
- D-ribulose 5-phosphate + 0.0567394 prot_Q6CF99 => H+_p+1 + formate + 2-hydroxy-3-oxobutyl phosphate in the cytoplasm. 3,4-dihydroxy-2-butanone-4-phosphate synthase, encoded by YALI0B08965g.
- H+_p+1 + H2O + 2,5-diamino-6-(5-phosphono)ribitylamino-4(3H)-pyrimidinone + 4.08126 prot_Q6C1Z1 => 5-amino-6-(5-phosphoribitylamino)uracil + ammonium in the cytoplasm. 2,5-diamino-6-ribitylamino-4(3H)-pyrimidinone 5'-phosphate deaminase, encoded by YALI0F12199g.
- H+_p+1 + 2,5-diamino-4-hydroxy-6-(5-phosphoribosylamino)pyrimidine + NADPH + 0.173664 prot_Q6CA24 => 2,5-diamino-6-(5-phosphono)ribitylamino-4(3H)-pyrimidinone + NADP(+) in the cytoplasm. 2,5-diamino-6-ribosylamino-4(3H)-pyrimidinone 5'-phosphate reductase (NADPH), encoded by YALI0D06501g.
- H+_p+1 + ATP + FMN + 1.55773 prot_Q6C7T3 => diphosphate + FAD in the cytoplasm. FMN adenylyltransferase, encoded by YALI0D25564g.
- 5-amino-6-(D-ribitylamino)uracil + 2-hydroxy-3-oxobutyl phosphate + 0.198834 prot_Q6CH62 => 2 H2O + phosphate + 6,7-dimethyl-8-(1-D-ribityl)lumazine in the cytoplasm. riboflavin synthase, encoded by YALI0A12045g.
- 2 6,7-dimethyl-8-(1-D-ribityl)lumazine + 0.789197 prot_Q6CDE7 => riboflavin + 5-amino-6-(D-ribitylamino)uracil in the cytoplasm. riboflavin synthase, encoded by YALI0C01111g.
- ATP + riboflavin + 0.763249 prot_Q6CG11 => H+_p+1 + ADP + FMN in the cytoplasm. riboflavin kinase, encoded by YALI0B01826g.
- GTP + 3 H2O + 0.022302 prot_Q6C7A9 => 2 H+_p+1 + diphosphate + formate + 2,5-diamino-4-hydroxy-6-(5-phosphoribosylamino)pyrimidine in the cytoplasm. GTP cyclohydrolase II, encoded by YALI0E02288g.
- ATP [mitochondrion] + riboflavin [mitochondrion] + 0.763249 prot_Q6CG11 [cytoplasm] => ADP [mitochondrion] + H+_p+1 [mitochondrion] + FMN [mitochondrion]. riboflavin kinase, encoded by YALI0B01826g.
- H+_p+1 [mitochondrion] + ATP [mitochondrion] + FMN [mitochondrion] + 0.834667 prot_standard [cytoplasm] => diphosphate [mitochondrion] + FAD [mitochondrion]. FMN adenylyltransferase, no gene assigned.

Genes: YALI0C06930g, YALI0F12199g, YALI0D06501g, YALI0B08965g, YALI0D25564g, YALI0E02288g, YALI0B01826g, YALI0A12045g, YALI0C01111g